2702.423 (emmamglass/bacterialvaginosis_interactions): Vitamin B6 metabolism
Organism: Gardnerella vaginalis
3 reactions and 2 genes.
The model file names no subsystems; reactions are grouped by the subsystem or pathway that their identifiers have in BiGG, VMH, KEGG or MetaCyc, so a group may be only a fragment of its pathway.
The model names genes by KEGG entries, such as gvg:HMPREF0421_20865. These are probably homologs, not this organism's own genes.

1. O-Phospho-4-hydroxy-L-threonine phospho-lyase (adding water), EC 4.2.3.1
   4-(Phosphonooxy)-threonine + H2O -> 4-Hydroxy-L-threonine + Phosphate  (cytosol)
   Genes: gvg:HMPREF0421_20865

2. PYRIDOXINE-4-DEHYDROGENASE-RXN, EC 1.1.1.65
   Pyridoxol + NADP <-> Pyridoxal + NADPH + H+  (cytosol)
   Genes: gvg:HMPREF0421_20336

3. pyridoxal-5'-phosphate phosphohydrolase, EC 3.1.3.74
   Pyridoxal phosphate + H2O -> Pyridoxal + Phosphate  (cytosol)